Pathway: Biosynthesis of secondary metabolites - Qingshengfaniella alkalisoli (part 1 of 2)
KEGG pathway lit01110
Organism: Qingshengfaniella alkalisoli (Prokaryotes > Bacteria > Alphaproteobacteria > Qingshengfaniella)
Projected from a reference pathway through KEGG orthologs, so not all of it need apply to this organism.
Only part of this genome's gene assignments is listed here.
Class: Pathway map

## Valine/isoleucine biosynthesis, pyruvate => valine / 2-oxobutanoate => isoleucine (module M00019, complete in this genome)
(1) Pyruvate <=> (S)-2-Acetolactate. (S)-2-Acetolactate + CO2 <=> 2 Pyruvate (R00226, EC 2.2.1.6). Catalysed by acetolactate synthase I/II/III large subunit: FPZ52_03880, FPZ52_05160, FPZ52_14040, FPZ52_14125; acetolactate synthase I/III small subunit: ilvN (FPZ52_03875).
(2) (S)-2-Acetolactate <=> 3-Hydroxy-3-methyl-2-oxobutanoic acid (R05071, EC 1.1.1.86). Catalysed by ketol-acid reductoisomerase: ilvC (FPZ52_05365).
(3) 3-Hydroxy-3-methyl-2-oxobutanoic acid <=> (R)-2,3-Dihydroxy-3-methylbutanoate. (R)-2,3-Dihydroxy-3-methylbutanoate + NADP+ <=> 3-Hydroxy-3-methyl-2-oxobutanoic acid + NADPH + H+ (R04440, EC 1.1.1.86). Catalysed by ketol-acid reductoisomerase: ilvC.
Alternative to steps 2-3: (S)-2-Acetolactate => (R)-2,3-Dihydroxy-3-methylbutanoate. (R)-2,3-Dihydroxy-3-methylbutanoate + NADP+ <=> (S)-2-Acetolactate + NADPH + H+ (R04439, EC 1.1.1.86). Catalysed by ketol-acid reductoisomerase: ilvC.
(4) (R)-2,3-Dihydroxy-3-methylbutanoate <=> 3-Methyl-2-oxobutanoic acid. (R)-2,3-Dihydroxy-3-methylbutanoate <=> 3-Methyl-2-oxobutanoic acid + H2O (R04441, EC 4.2.1.9). Catalysed by dihydroxy-acid dehydratase: ilvD (FPZ52_10025).
(5) 3-Methyl-2-oxobutanoic acid <=> L-Valine. L-Valine + 2-Oxoglutarate <=> 3-Methyl-2-oxobutanoic acid + L-Glutamate (R01214, EC 2.6.1.42). Catalysed by branched-chain amino acid aminotransferase: FPZ52_08600, FPZ52_10635.
(6) New starting compound: 2-Oxobutanoate <=> (S)-2-Aceto-2-hydroxybutanoate. Pyruvate + 2-Oxobutanoate <=> (S)-2-Aceto-2-hydroxybutanoate + CO2 (R08648, EC 2.2.1.6). Catalysed by acetolactate synthase I/II/III large subunit: FPZ52_03880, FPZ52_05160, FPZ52_14040, FPZ52_14125; acetolactate synthase I/III small subunit: ilvN.
(7) (S)-2-Aceto-2-hydroxybutanoate <=> (R)-3-Hydroxy-3-methyl-2-oxopentanoate (R05069, EC 1.1.1.86). Catalysed by ketol-acid reductoisomerase: ilvC.
(8) (R)-3-Hydroxy-3-methyl-2-oxopentanoate <=> (R)-2,3-Dihydroxy-3-methylpentanoate. (R)-2,3-Dihydroxy-3-methylpentanoate + NADP+ <=> (R)-3-Hydroxy-3-methyl-2-oxopentanoate + NADPH + H+ (R05068, EC 1.1.1.86). Catalysed by ketol-acid reductoisomerase: ilvC.
(9) (R)-2,3-Dihydroxy-3-methylpentanoate <=> (S)-3-Methyl-2-oxopentanoic acid. (R)-2,3-Dihydroxy-3-methylpentanoate <=> (S)-3-Methyl-2-oxopentanoic acid + H2O (R05070, EC 4.2.1.9). Catalysed by dihydroxy-acid dehydratase: ilvD.
(10) (S)-3-Methyl-2-oxopentanoic acid <=> L-Isoleucine. L-Isoleucine + 2-Oxoglutarate <=> (S)-3-Methyl-2-oxopentanoic acid + L-Glutamate (R02199, EC 2.6.1.42). Catalysed by branched-chain amino acid aminotransferase: FPZ52_08600, FPZ52_10635.

## C5 isoprenoid biosynthesis, non-mevalonate pathway (module M00096, complete in this genome)
(1) D-Glyceraldehyde 3-phosphate + Pyruvate <=> 1-Deoxy-D-xylulose 5-phosphate. Pyruvate + D-Glyceraldehyde 3-phosphate <=> 1-Deoxy-D-xylulose 5-phosphate + CO2 (R05636, EC 2.2.1.7). Catalysed by 1-deoxy-D-xylulose-5-phosphate synthase: dxs (FPZ52_10670).
(2) 1-Deoxy-D-xylulose 5-phosphate <=> 2-C-Methyl-D-erythritol 4-phosphate. 2-C-Methyl-D-erythritol 4-phosphate + NADP+ <=> 1-Deoxy-D-xylulose 5-phosphate + NADPH + H+ (R05688, EC 1.1.1.267). Catalysed by 1-deoxy-D-xylulose-5-phosphate reductoisomerase: FPZ52_06620.
(3) 2-C-Methyl-D-erythritol 4-phosphate <=> 4-(Cytidine 5'-diphospho)-2-C-methyl-D-erythritol. 2-C-Methyl-D-erythritol 4-phosphate + CTP <=> 4-(Cytidine 5'-diphospho)-2-C-methyl-D-erythritol + Diphosphate (R05633, EC 2.7.7.60). Catalysed by 2-C-methyl-D-erythritol 4-phosphate cytidylyltransferase / 2-C-methyl-D-erythritol 2,4-cyclodiphosphate synthase: FPZ52_04960.
(4) 4-(Cytidine 5'-diphospho)-2-C-methyl-D-erythritol <=> 2-Phospho-4-(cytidine 5'-diphospho)-2-C-methyl-D-erythritol. 4-(Cytidine 5'-diphospho)-2-C-methyl-D-erythritol + ATP <=> 2-Phospho-4-(cytidine 5'-diphospho)-2-C-methyl-D-erythritol + ADP (R05634, EC 2.7.1.148). Catalysed by 4-diphosphocytidyl-2-C-methyl-D-erythritol kinase: FPZ52_02415.
(5) 2-Phospho-4-(cytidine 5'-diphospho)-2-C-methyl-D-erythritol <=> 2-C-Methyl-D-erythritol 2,4-cyclodiphosphate. 2-Phospho-4-(cytidine 5'-diphospho)-2-C-methyl-D-erythritol <=> 2-C-Methyl-D-erythritol 2,4-cyclodiphosphate + CMP (R05637, EC 4.6.1.12). Catalysed by 2-C-methyl-D-erythritol 4-phosphate cytidylyltransferase / 2-C-methyl-D-erythritol 2,4-cyclodiphosphate synthase: FPZ52_04960.
(6) 2-C-Methyl-D-erythritol 2,4-cyclodiphosphate <=> 1-Hydroxy-2-methyl-2-butenyl 4-diphosphate. 2-C-Methyl-D-erythritol 2,4-cyclodiphosphate + 2 Reduced ferredoxin <=> 1-Hydroxy-2-methyl-2-butenyl 4-diphosphate + H2O + 2 Oxidized ferredoxin (R08689, EC 1.17.7.1). Catalysed by (E)-4-hydroxy-3-methylbut-2-enyl-diphosphate synthase: ispG (FPZ52_03985). Alternatively: 1-Hydroxy-2-methyl-2-butenyl 4-diphosphate + H2O + Oxidized flavodoxin <=> 2-C-Methyl-D-erythritol 2,4-cyclodiphosphate + Reduced flavodoxin (R10859, EC 1.17.7.3). Catalysed by (E)-4-hydroxy-3-methylbut-2-enyl-diphosphate synthase: ispG.
(7) 1-Hydroxy-2-methyl-2-butenyl 4-diphosphate <=> Isopentenyl diphosphate. 1-Hydroxy-2-methyl-2-butenyl 4-diphosphate + 2 Reduced ferredoxin + 2 H+ <=> Isopentenyl diphosphate + 2 Oxidized ferredoxin + H2O (R05884, EC 1.17.7.4). Catalysed by 4-hydroxy-3-methylbut-2-en-1-yl diphosphate reductase: ispH (FPZ52_00070).
(8) Isopentenyl diphosphate <=> Dimethylallyl diphosphate (R01123, EC 5.3.3.2). Catalysed by isopentenyl-diphosphate Delta-isomerase: FPZ52_10810.

## Shikimate pathway, phosphoenolpyruvate + erythrose-4P => chorismate (module M00022, complete in this genome)
(1) Phosphoenolpyruvate + D-Erythrose 4-phosphate <=> 2-Dehydro-3-deoxy-D-arabino-heptonate 7-phosphate. Phosphoenolpyruvate + D-Erythrose 4-phosphate + H2O <=> 2-Dehydro-3-deoxy-D-arabino-heptonate 7-phosphate + Orthophosphate (R01826, EC 2.5.1.54). Catalysed by 3-deoxy-7-phosphoheptulonate synthase: FPZ52_05080.
(2) 2-Dehydro-3-deoxy-D-arabino-heptonate 7-phosphate <=> 3-Dehydroquinate. 2-Dehydro-3-deoxy-D-arabino-heptonate 7-phosphate <=> 3-Dehydroquinate + Orthophosphate (R03083, EC 4.2.3.4). Catalysed by 3-dehydroquinate synthase: FPZ52_05595.
(3) 3-Dehydroquinate <=> 3-Dehydroshikimate. 3-Dehydroquinate <=> 3-Dehydroshikimate + H2O (R03084, EC 4.2.1.10). Catalysed by 3-dehydroquinate dehydratase II: aroQ (FPZ52_16510).
(4) 3-Dehydroshikimate <=> Shikimate. Shikimate + NADP+ <=> 3-Dehydroshikimate + NADPH + H+ (R02413, EC 1.1.1.25). Catalysed by shikimate dehydrogenase: FPZ52_10385.
(5) Shikimate <=> Shikimate 3-phosphate. ATP + Shikimate <=> ADP + Shikimate 3-phosphate (R02412, EC 2.7.1.71). Catalysed by shikimate kinase: FPZ52_05600.
(6) Shikimate 3-phosphate <=> 5-O-(1-Carboxyvinyl)-3-phosphoshikimate. Phosphoenolpyruvate + Shikimate 3-phosphate <=> Orthophosphate + 5-O-(1-Carboxyvinyl)-3-phosphoshikimate (R03460, EC 2.5.1.19). Catalysed by 3-phosphoshikimate 1-carboxyvinyltransferase: aroA (FPZ52_02855).
(7) 5-O-(1-Carboxyvinyl)-3-phosphoshikimate <=> Chorismate. 5-O-(1-Carboxyvinyl)-3-phosphoshikimate <=> Chorismate + Orthophosphate (R01714, EC 4.2.3.5). Catalysed by chorismate synthase: aroC (FPZ52_01040).

## Tryptophan biosynthesis, chorismate => tryptophan (module M00023, complete in this genome)
(1) Chorismate <=> Anthranilate. Chorismate + Ammonia <=> Anthranilate + Pyruvate + H2O (R00985, EC 4.1.3.27). Catalysed by anthranilate synthase component I: FPZ52_06070; anthranilate synthase component II: FPZ52_06080. Alternatively: Chorismate + L-Glutamine <=> Anthranilate + Pyruvate + L-Glutamate (R00986, EC 4.1.3.27). Catalysed by anthranilate synthase component I: FPZ52_06070; anthranilate synthase component II: FPZ52_06080.
(2) Anthranilate <=> N-(5-Phospho-D-ribosyl)anthranilate. N-(5-Phospho-D-ribosyl)anthranilate + Diphosphate <=> Anthranilate + 5-Phospho-alpha-D-ribose 1-diphosphate (R01073, EC 2.4.2.18). Catalysed by anthranilate phosphoribosyltransferase: trpD (FPZ52_06085).
(3) N-(5-Phospho-D-ribosyl)anthranilate <=> 1-(2-Carboxyphenylamino)-1-deoxy-D-ribulose 5-phosphate (R03509, EC 5.3.1.24). Catalysed by phosphoribosylanthranilate isomerase: FPZ52_02880.
(4) 1-(2-Carboxyphenylamino)-1-deoxy-D-ribulose 5-phosphate <=> Indoleglycerol phosphate. 1-(2-Carboxyphenylamino)-1-deoxy-D-ribulose 5-phosphate <=> Indoleglycerol phosphate + CO2 + H2O (R03508, EC 4.1.1.48). Catalysed by indole-3-glycerol phosphate synthase: trpC (FPZ52_06090).
(5) Indoleglycerol phosphate <=> L-Tryptophan. L-Serine + Indoleglycerol phosphate <=> L-Tryptophan + D-Glyceraldehyde 3-phosphate + H2O (R02722, EC 4.2.1.20). Catalysed by tryptophan synthase alpha chain: FPZ52_02885; tryptophan synthase beta chain: trpB (FPZ52_02905).

## Glyoxylate cycle (module M00012, complete in this genome)
(1) Acetyl-CoA + Oxaloacetate <=> Citrate. Citrate + CoA <=> Acetyl-CoA + H2O + Oxaloacetate (R00351, EC 2.3.3.1). Catalysed by citrate synthase: gltA (FPZ52_06120).
(2) Citrate <=> cis-Aconitate. Citrate <=> cis-Aconitate + H2O (R01325, EC 4.2.1.3). Catalysed by aconitate hydratase: acnA (FPZ52_04155).
(3) cis-Aconitate <=> Isocitrate. Isocitrate <=> cis-Aconitate + H2O (R01900, EC 4.2.1.3). Catalysed by aconitate hydratase: acnA.
(4) Isocitrate <=> Glyoxylate. Reaction R00479.
(5) Acetyl-CoA + Glyoxylate => (S)-Malate. Reaction R00472 or R00473 then R10612.
(6) (S)-Malate <=> Oxaloacetate. (S)-Malate + NAD+ <=> Oxaloacetate + NADH + H+ (R00342, EC 1.1.1.37). Catalysed by malate dehydrogenase: mdh (FPZ52_01345).

## Leucine biosynthesis, 2-oxoisovalerate => 2-oxoisocaproate (module M00432, complete in this genome)
(1) 3-Methyl-2-oxobutanoic acid + Acetyl-CoA <=> alpha-Isopropylmalate. alpha-Isopropylmalate + CoA <=> Acetyl-CoA + 3-Methyl-2-oxobutanoic acid + H2O (R01213, EC 2.3.3.13). Catalysed by 2-isopropylmalate synthase: FPZ52_03510, FPZ52_08220.
(2) alpha-Isopropylmalate <=> (2R,3S)-3-Isopropylmalate. alpha-Isopropylmalate <=> 2-Isopropylmaleate + H2O (R03968, EC 4.2.1.33). Catalysed by 3-isopropylmalate/(R)-2-methylmalate dehydratase large subunit: leuC (FPZ52_16365); 3-isopropylmalate/(R)-2-methylmalate dehydratase small subunit: leuD (FPZ52_16375). Then: (2R,3S)-3-Isopropylmalate <=> 2-Isopropylmaleate + H2O (R04001, EC 4.2.1.33). Catalysed by 3-isopropylmalate/(R)-2-methylmalate dehydratase large subunit: leuC; 3-isopropylmalate/(R)-2-methylmalate dehydratase small subunit: leuD.
(3) (2R,3S)-3-Isopropylmalate => 4-Methyl-2-oxopentanoate. (2R,3S)-3-Isopropylmalate + NAD+ <=> (2S)-2-Isopropyl-3-oxosuccinate + NADH + H+ (R04426, EC 1.1.1.85). Catalysed by 3-isopropylmalate dehydrogenase: leuB (FPZ52_16385). Then: 4-Methyl-2-oxopentanoate + CO2 <=> (2S)-2-Isopropyl-3-oxosuccinate (R01652). Non-enzymatic.

## dTDP-L-Rha biosynthesis, Glc-1P => dTDP-L-Rha (module M00793, complete in this genome)
(1) D-Glucose 1-phosphate <=> dTDP-glucose. dTTP + D-Glucose 1-phosphate <=> Diphosphate + dTDP-glucose (R02328, EC 2.7.7.24). Catalysed by glucose-1-phosphate thymidylyltransferase: rfbA (FPZ52_10870).
(2) dTDP-glucose <=> dTDP-4-oxo-6-deoxy-D-glucose. dTDP-glucose <=> dTDP-4-oxo-6-deoxy-D-glucose + H2O (R06513, EC 4.2.1.46). Catalysed by dTDP-glucose 4,6-dehydratase: rfbB (FPZ52_10880).
(3) dTDP-4-oxo-6-deoxy-D-glucose <=> dTDP-4-dehydro-beta-L-rhamnose (R06514, EC 5.1.3.13). Catalysed by dTDP-4-dehydrorhamnose 3,5-epimerase: rfbC (FPZ52_10885), rfbC (FPZ52_12235).
(4) dTDP-4-dehydro-beta-L-rhamnose <=> dTDP-L-rhamnose. dTDP-L-rhamnose + NADP+ <=> dTDP-4-dehydro-beta-L-rhamnose + NADPH + H+ (R02777, EC 1.1.1.133). Catalysed by dTDP-4-dehydrorhamnose reductase: rfbD (FPZ52_10875).

## C10-C20 isoprenoid biosynthesis, bacteria (module M00364, complete in this genome)
(1) Dimethylallyl diphosphate + Isopentenyl diphosphate <=> Geranyl diphosphate. Dimethylallyl diphosphate + Isopentenyl diphosphate <=> Diphosphate + Geranyl diphosphate (R01658, EC 2.5.1.1). Catalysed by farnesyl diphosphate synthase: FPZ52_10665.
(2) Geranyl diphosphate + Isopentenyl diphosphate <=> trans,trans-Farnesyl diphosphate. Geranyl diphosphate + Isopentenyl diphosphate <=> Diphosphate + trans,trans-Farnesyl diphosphate (R02003, EC 2.5.1.10). Catalysed by farnesyl diphosphate synthase: FPZ52_10665.
(3) trans,trans-Farnesyl diphosphate + Isopentenyl diphosphate <=> Geranylgeranyl diphosphate. Reaction R02061.

## Histidine biosynthesis, PRPP => histidine (module M00026, partly present)
(1) 5-Phospho-alpha-D-ribose 1-diphosphate <=> 1-(5-Phospho-D-ribosyl)-ATP. 1-(5-Phospho-D-ribosyl)-ATP + Diphosphate <=> ATP + 5-Phospho-alpha-D-ribose 1-diphosphate (R01071, EC 2.4.2.17). Catalysed by ATP phosphoribosyltransferase: FPZ52_00935; ATP phosphoribosyltransferase regulatory subunit: FPZ52_00940.
(2) 1-(5-Phospho-D-ribosyl)-ATP <=> Phosphoribosyl-AMP. 1-(5-Phospho-D-ribosyl)-ATP + H2O <=> Phosphoribosyl-AMP + Diphosphate (R04035, EC 3.6.1.31). Catalysed by phosphoribosyl-ATP pyrophosphohydrolase: FPZ52_02975.
(3) Phosphoribosyl-AMP <=> 5-(5-Phospho-D-ribosylaminoformimino)-1-(5-phosphoribosyl)-imidazole-4-carboxamide. Phosphoribosyl-AMP + H2O <=> 5-(5-Phospho-D-ribosylaminoformimino)-1-(5-phosphoribosyl)-imidazole-4-carboxamide (R04037, EC 3.5.4.19). Catalysed by phosphoribosyl-AMP cyclohydrolase: hisI (FPZ52_05630).
(4) 5-(5-Phospho-D-ribosylaminoformimino)-1-(5-phosphoribosyl)-imidazole-4-carboxamide <=> N-(5'-Phospho-D-1'-ribulosylformimino)-5-amino-1-(5''-phospho-D-ribosyl)-4-imidazolecarboxamide (R04640, EC 5.3.1.16). Catalysed by phosphoribosylformimino-5-aminoimidazole carboxamide ribotide isomerase: hisA (FPZ52_02990).
(5) N-(5'-Phospho-D-1'-ribulosylformimino)-5-amino-1-(5''-phospho-D-ribosyl)-4-imidazolecarboxamide <=> D-erythro-1-(Imidazol-4-yl)glycerol 3-phosphate. N-(5'-Phospho-D-1'-ribulosylformimino)-5-amino-1-(5''-phospho-D-ribosyl)-4-imidazolecarboxamide + L-Glutamine <=> D-erythro-1-(Imidazol-4-yl)glycerol 3-phosphate + 1-(5'-Phosphoribosyl)-5-amino-4-imidazolecarboxamide + L-Glutamate (R04558, EC 4.3.2.10). Catalysed by imidazole glycerol-phosphate synthase subunit HisF: hisF (FPZ52_02980); imidazole glycerol-phosphate synthase subunit HisH: hisH (FPZ52_03000).
(6) D-erythro-1-(Imidazol-4-yl)glycerol 3-phosphate <=> 3-(Imidazol-4-yl)-2-oxopropyl phosphate. D-erythro-1-(Imidazol-4-yl)glycerol 3-phosphate <=> 3-(Imidazol-4-yl)-2-oxopropyl phosphate + H2O (R03457, EC 4.2.1.19). Catalysed by imidazoleglycerol-phosphate dehydratase: hisB (FPZ52_03005).
(7) 3-(Imidazol-4-yl)-2-oxopropyl phosphate <=> L-Histidinol phosphate. L-Histidinol phosphate + 2-Oxoglutarate <=> 3-(Imidazol-4-yl)-2-oxopropyl phosphate + L-Glutamate (R03243, EC 2.6.1.9). Catalysed by histidinol-phosphate aminotransferase: FPZ52_01510.
(8) L-Histidinol phosphate <=> L-Histidinol. Reaction R03013.
(9) L-Histidinol <=> L-Histidinal. L-Histidinol + NAD+ <=> L-Histidinal + NADH + H+ (R03012, EC 1.1.1.23). Catalysed by histidinol dehydrogenase: hisD (FPZ52_00470).
(10) L-Histidinal <=> L-Histidine. L-Histidinal + H2O + NAD+ <=> L-Histidine + NADH + H+ (R01163, EC 1.1.1.23). Catalysed by histidinol dehydrogenase: hisD.

## Riboflavin biosynthesis, plants and bacteria, GTP => riboflavin/FMN/FAD (module M00125, partly present)
(1) GTP <=> 2,5-Diamino-6-(5-phospho-D-ribosylamino)pyrimidin-4(3H)-one. GTP + 4 H2O <=> Formate + 2,5-Diamino-6-(5-phospho-D-ribosylamino)pyrimidin-4(3H)-one + 2 Orthophosphate (R00425, EC 3.5.4.25). Catalysed by GTP cyclohydrolase II: ribA (FPZ52_01055); 3,4-dihydroxy 2-butanone 4-phosphate synthase / GTP cyclohydrolase II: ribB (FPZ52_03620).
(2) 2,5-Diamino-6-(5-phospho-D-ribosylamino)pyrimidin-4(3H)-one <=> 5-Amino-6-(5'-phosphoribosylamino)uracil. 2,5-Diamino-6-(5-phospho-D-ribosylamino)pyrimidin-4(3H)-one + H2O <=> 5-Amino-6-(5'-phosphoribosylamino)uracil + Ammonia (R03459, EC 3.5.4.26). Catalysed by diaminohydroxyphosphoribosylaminopyrimidine deaminase / 5-amino-6-(5-phosphoribosylamino)uracil reductase: ribD (FPZ52_03600).
(3) 5-Amino-6-(5'-phosphoribosylamino)uracil <=> 5-Amino-6-(5'-phospho-D-ribitylamino)uracil. 5-Amino-6-(5'-phospho-D-ribitylamino)uracil + NADP+ <=> 5-Amino-6-(5'-phosphoribosylamino)uracil + NADPH + H+ (R03458, EC 1.1.1.193). Catalysed by diaminohydroxyphosphoribosylaminopyrimidine deaminase / 5-amino-6-(5-phosphoribosylamino)uracil reductase: ribD.
(4) 5-Amino-6-(5'-phospho-D-ribitylamino)uracil <=> 5-Amino-6-(1-D-ribitylamino)uracil. Reaction R07280.
(5) New starting compound: D-Ribulose 5-phosphate <=> L-3,4-Dihydroxybutan-2-one 4-phosphate. D-Ribulose 5-phosphate <=> L-3,4-Dihydroxybutan-2-one 4-phosphate + Formate (R07281, EC 4.1.99.12). Catalysed by 3,4-dihydroxy 2-butanone 4-phosphate synthase / GTP cyclohydrolase II: ribB.
(6) 5-Amino-6-(1-D-ribitylamino)uracil + L-3,4-Dihydroxybutan-2-one 4-phosphate <=> 6,7-Dimethyl-8-(D-ribityl)lumazine. 5-Amino-6-(1-D-ribitylamino)uracil + L-3,4-Dihydroxybutan-2-one 4-phosphate <=> 6,7-Dimethyl-8-(D-ribityl)lumazine + 2 H2O + Orthophosphate (R04457, EC 2.5.1.78). Catalysed by 6,7-dimethyl-8-ribityllumazine synthase: FPZ52_03625.
(7) 6,7-Dimethyl-8-(D-ribityl)lumazine <=> Riboflavin. 2 6,7-Dimethyl-8-(D-ribityl)lumazine <=> Riboflavin + 5-Amino-6-(1-D-ribitylamino)uracil (R00066, EC 2.5.1.9). Catalysed by riboflavin synthase: FPZ52_03610.
(8) Riboflavin <=> FMN. ATP + Riboflavin <=> ADP + FMN (R00549, EC 2.7.1.26). Catalysed by riboflavin kinase / FMN adenylyltransferase: FPZ52_01610.
(9) FMN <=> FAD. ATP + FMN <=> Diphosphate + FAD (R00161, EC 2.7.7.2). Catalysed by riboflavin kinase / FMN adenylyltransferase: FPZ52_01610.

## Lysine biosynthesis, DAP aminotransferase pathway, aspartate => lysine (module M00527, partly present)
(1) L-Aspartate <=> 4-Phospho-L-aspartate. ATP + L-Aspartate <=> ADP + 4-Phospho-L-aspartate (R00480, EC 2.7.2.4). Catalysed by aspartate kinase: FPZ52_07650.
(2) 4-Phospho-L-aspartate <=> L-Aspartate 4-semialdehyde. L-Aspartate 4-semialdehyde + Orthophosphate + NADP+ <=> 4-Phospho-L-aspartate + NADPH + H+ (R02291, EC 1.2.1.11). Catalysed by aspartate-semialdehyde dehydrogenase: FPZ52_09235.
(3) L-Aspartate 4-semialdehyde <=> (2S,4S)-4-Hydroxy-2,3,4,5-tetrahydrodipicolinate. L-Aspartate 4-semialdehyde + Pyruvate <=> (2S,4S)-4-Hydroxy-2,3,4,5-tetrahydrodipicolinate + H2O (R10147, EC 4.3.3.7). Catalysed by 4-hydroxy-tetrahydrodipicolinate synthase: FPZ52_09900, FPZ52_12590, FPZ52_14990, FPZ52_15325, FPZ52_17645.
(4) (2S,4S)-4-Hydroxy-2,3,4,5-tetrahydrodipicolinate <=> 2,3,4,5-Tetrahydrodipicolinate. 2,3,4,5-Tetrahydrodipicolinate + NAD+ + H2O <=> (2S,4S)-4-Hydroxy-2,3,4,5-tetrahydrodipicolinate + NADH + H+ (R04198, EC 1.17.1.8). Catalysed by 4-hydroxy-tetrahydrodipicolinate reductase: FPZ52_01195. Alternatively: 2,3,4,5-Tetrahydrodipicolinate + NADP+ + H2O <=> (2S,4S)-4-Hydroxy-2,3,4,5-tetrahydrodipicolinate + NADPH + H+ (R04199, EC 1.17.1.8). Catalysed by 4-hydroxy-tetrahydrodipicolinate reductase: FPZ52_01195.
(5) 2,3,4,5-Tetrahydrodipicolinate <=> LL-2,6-Diaminoheptanedioate. Reaction R07613.
(6) LL-2,6-Diaminoheptanedioate <=> meso-2,6-Diaminoheptanedioate (R02735, EC 5.1.1.7). Catalysed by diaminopimelate epimerase: FPZ52_08615.
(7) meso-2,6-Diaminoheptanedioate <=> L-Lysine. Reaction R00451.

## Siroheme biosynthesis, glutamyl-tRNA => siroheme (module M00846, partly present)
(1) L-Glutamyl-tRNA(Glu) <=> (S)-4-Amino-5-oxopentanoate. Reaction R04109.
(2) (S)-4-Amino-5-oxopentanoate <=> 5-Aminolevulinate. 5-Aminolevulinate <=> (S)-4-Amino-5-oxopentanoate (R02272, EC 5.4.3.8). Catalysed by glutamate-1-semialdehyde 2,1-aminomutase: FPZ52_12200.
(3) 5-Aminolevulinate <=> Porphobilinogen. 2 5-Aminolevulinate <=> Porphobilinogen + 2 H2O (R00036, EC 4.2.1.24). Catalysed by porphobilinogen synthase: hemB (FPZ52_04900).
(4) Porphobilinogen <=> Hydroxymethylbilane. 4 Porphobilinogen + H2O <=> Hydroxymethylbilane + 4 Ammonia (R00084, EC 2.5.1.61). Catalysed by hydroxymethylbilane synthase: hemC (FPZ52_02745).
(5) Hydroxymethylbilane <=> Uroporphyrinogen III. Reaction R03165.
(6) Uroporphyrinogen III <=> Precorrin 2. 2 S-Adenosyl-L-methionine + Uroporphyrinogen III <=> 2 S-Adenosyl-L-homocysteine + Precorrin 2 (R03194, EC 2.1.1.107). Catalysed by uroporphyrin-III C-methyltransferase / precorrin-2 dehydrogenase / sirohydrochlorin ferrochelatase: cobA (FPZ52_03730), cobA (FPZ52_04610); uroporphyrin-III C-methyltransferase: cobA (FPZ52_07925).
(7) Precorrin 2 <=> Sirohydrochlorin. Precorrin 2 + NAD+ <=> Sirohydrochlorin + NADH + H+ (R03947, EC 1.3.1.76). Catalysed by uroporphyrin-III C-methyltransferase / precorrin-2 dehydrogenase / sirohydrochlorin ferrochelatase: cobA.
(8) Sirohydrochlorin <=> Siroheme. Siroheme + 2 H+ <=> Fe2+ + Sirohydrochlorin (R02864, EC 4.99.1.4). Catalysed by uroporphyrin-III C-methyltransferase / precorrin-2 dehydrogenase / sirohydrochlorin ferrochelatase: cobA.

## Threonine biosynthesis, aspartate => homoserine => threonine (module M00018, partly present)
(1) L-Aspartate <=> 4-Phospho-L-aspartate. Reaction R00480 (FPZ52_07650), as in step 1 of module M00527.
(2) 4-Phospho-L-aspartate <=> L-Aspartate 4-semialdehyde. Reaction R02291 (FPZ52_09235), as in step 2 of module M00527.
(3) L-Aspartate 4-semialdehyde <=> L-Homoserine. L-Homoserine + NAD+ <=> L-Aspartate 4-semialdehyde + NADH + H+ (R01773, EC 1.1.1.3). Catalysed by homoserine dehydrogenase: FPZ52_03925. Alternatively: L-Homoserine + NADP+ <=> L-Aspartate 4-semialdehyde + NADPH + H+ (R01775, EC 1.1.1.3). Catalysed by homoserine dehydrogenase: FPZ52_03925.
(4) L-Homoserine <=> O-Phospho-L-homoserine. Reaction R01771.
(5) O-Phospho-L-homoserine <=> L-Threonine. O-Phospho-L-homoserine + H2O <=> L-Threonine + Orthophosphate (R01466, EC 4.2.3.1). Catalysed by threonine synthase: FPZ52_07690.

## Ornithine-ammonia cycle (module M00978, partly present)
(1) Ammonia <=> L-Glutamine. ATP + L-Glutamate + Ammonia <=> ADP + Orthophosphate + L-Glutamine (R00253, EC 6.3.1.2). Catalysed by glutamine synthetase: glnA (FPZ52_04065), FPZ52_08145, FPZ52_16715, FPZ52_17990.
(2) L-Glutamine <=> Carbamoyl phosphate. 2 ATP + L-Glutamine + HCO3- + H2O <=> 2 ADP + Orthophosphate + L-Glutamate + Carbamoyl phosphate (R00575, EC 6.3.5.5). Catalysed by carbamoyl-phosphate synthase large subunit: carB (FPZ52_09565); carbamoyl-phosphate synthase small subunit: carA (FPZ52_05325).
(3) Carbamoyl phosphate <=> L-Citrulline. Carbamoyl phosphate + L-Ornithine <=> Orthophosphate + L-Citrulline (R01398, EC 2.1.3.3). Catalysed by ornithine carbamoyltransferase: argF (FPZ52_09470), FPZ52_15935.
(4) L-Citrulline <=> N-(L-Arginino)succinate. ATP + L-Citrulline + L-Aspartate <=> AMP + Diphosphate + N-(L-Arginino)succinate (R01954, EC 6.3.4.5). Catalysed by argininosuccinate synthase: FPZ52_10245.
(5) N-(L-Arginino)succinate <=> L-Arginine. N-(L-Arginino)succinate <=> Fumarate + L-Arginine (R01086, EC 4.3.2.1). Catalysed by argininosuccinate lyase: argH (FPZ52_02455), argH (FPZ52_13360).
(6) L-Arginine <=> CO2 + Ammonia. Reaction R13308.

## Heme biosynthesis, animals and fungi, glycine => heme (module M00868, partly present)
(1) Glycine <=> 5-Aminolevulinate. Succinyl-CoA + Glycine <=> 5-Aminolevulinate + CoA + CO2 (R00830, EC 2.3.1.37). Catalysed by 5-aminolevulinate synthase: hemA (FPZ52_03975).
(2) 5-Aminolevulinate <=> Porphobilinogen. Reaction R00036 (hemB), as in step 3 of module M00846.
(3) Porphobilinogen <=> Hydroxymethylbilane. Reaction R00084 (hemC), as in step 4 of module M00846.
(4) Hydroxymethylbilane <=> Uroporphyrinogen III. Reaction R03165.
(5) Uroporphyrinogen III <=> Coproporphyrinogen III. Reaction R03197.
(6) Coproporphyrinogen III <=> Protoporphyrinogen IX. Coproporphyrinogen III + Oxygen <=> Protoporphyrinogen IX + 2 CO2 + 2 H2O (R03220, EC 1.3.3.3). Catalysed by coproporphyrinogen III oxidase: hemF (FPZ52_02735).
(7) Protoporphyrinogen IX <=> Protoporphyrin. Reaction R03222.
(8) Protoporphyrin <=> Heme. Reaction R00310.

## Phenylalanine biosynthesis, chorismate => phenylpyruvate => phenylalanine (module M00024, partly present)
(1) Chorismate <=> Prephenate (R01715, EC 5.4.99.5). Catalysed by chorismate mutase: FPZ52_09020.
(2) Prephenate <=> Phenylpyruvate. Prephenate <=> Phenylpyruvate + H2O + CO2 (R01373, EC 4.2.1.51). Catalysed by prephenate dehydratase: FPZ52_02665.
(3) Phenylpyruvate <=> L-Phenylalanine. L-Phenylalanine + 2-Oxoglutarate <=> Phenylpyruvate + L-Glutamate (R00694, EC 2.6.1.1, 2.6.1.9). Catalysed by aspartate aminotransferase: FPZ52_09430; aspartate aminotransferase: FPZ52_09920; histidinol-phosphate aminotransferase: FPZ52_01510.

## Further reactions
Acetyl-CoA <=> Acetoacetyl-CoA. 2 Acetyl-CoA <=> CoA + Acetoacetyl-CoA (R00238, EC 2.3.1.9). Catalysed by acetyl-CoA C-acetyltransferase: FPZ52_02185, FPZ52_02445, FPZ52_08390, FPZ52_15550.
Chorismate <=> Isochorismate (R01717, EC 5.4.4.2). Catalysed by isochorismate synthase: FPZ52_14845.
Glycolate + Oxygen <=> Glyoxylate + Hydrogen peroxide (R00475, EC 1.1.3.15). Catalysed by glycolate dehydrogenase FAD-binding subunit: FPZ52_08855; glycolate dehydrogenase iron-sulfur subunit: glcF (FPZ52_08850).
Glyoxylate + L-Glutamate <=> 2-Oxoglutarate + Glycine. Glycine + 2-Oxoglutarate <=> Glyoxylate + L-Glutamate (R00372, EC 2.6.1.44). Catalysed by alanine-glyoxylate transaminase / serine-glyoxylate transaminase / serine-pyruvate transaminase: FPZ52_03790, FPZ52_08670.
Glycine <=> L-Serine. 5,10-Methylenetetrahydrofolate + Glycine + H2O <=> Tetrahydrofolate + L-Serine (R00945, EC 2.1.2.1). Catalysed by glycine hydroxymethyltransferase: FPZ52_02115.
L-Serine + Glyoxylate <=> Hydroxypyruvate + Glycine (R00588, EC 2.6.1.45). Catalysed by alanine-glyoxylate transaminase / serine-glyoxylate transaminase / serine-pyruvate transaminase: FPZ52_03790, FPZ52_08670.
Hydroxypyruvate <=> D-Glycerate. D-Glycerate + NAD+ <=> Hydroxypyruvate + NADH + H+ (R01388, EC 1.1.1.81). Catalysed by glyoxylate/hydroxypyruvate reductase: FPZ52_05230.
Hydroxypyruvate <=> D-Glycerate. D-Glycerate + NADP+ <=> Hydroxypyruvate + NADPH + H+ (R01392, EC 1.1.1.79, 1.1.1.81). Catalysed by glyoxylate/hydroxypyruvate reductase: FPZ52_05230.
Glycine <=> Ammonia. Glycine + Tetrahydrofolate + NAD+ <=> 5,10-Methylenetetrahydrofolate + Ammonia + CO2 + NADH + H+ (R01221, EC 1.4.1.27). Catalysed by dihydrolipoyl dehydrogenase: FPZ52_01305, lpdA (FPZ52_14720).
Demethylmenaquinol <=> Menaquinol. Demethylmenaquinol + S-Adenosyl-L-methionine <=> Menaquinol + S-Adenosyl-L-homocysteine (R09736, EC 2.1.1.163). Catalysed by demethylmenaquinone methyltransferase / 2-methoxy-6-polyprenyl-1,4-benzoquinol methylase: ubiE (FPZ52_11400).
2-Polyprenyl-6-hydroxyphenol <=> 2-Polyprenyl-6-methoxyphenol. 2-Polyprenyl-6-hydroxyphenol + S-Adenosyl-L-methionine <=> 2-Polyprenyl-6-methoxyphenol + S-Adenosyl-L-homocysteine (R08769, EC 2.1.1.222). Catalysed by 2-polyprenyl-6-hydroxyphenyl methylase / 3-demethylubiquinone-9 3-methyltransferase: ubiG (FPZ52_17380).
2-Methoxy-6-all-trans-polyprenyl-1,4-benzoquinol <=> 5-Methoxy-2-methyl-3-(all-trans-polyprenyl)benzene-1,4-diol. S-Adenosyl-L-methionine + 2-Methoxy-6-all-trans-polyprenyl-1,4-benzoquinol <=> S-Adenosyl-L-homocysteine + 5-Methoxy-2-methyl-3-(all-trans-polyprenyl)benzene-1,4-diol (R09737, EC 2.1.1.201). Catalysed by demethylmenaquinone methyltransferase / 2-methoxy-6-polyprenyl-1,4-benzoquinol methylase: ubiE.
3-Demethylubiquinol <=> Ubiquinol. S-Adenosyl-L-methionine + 3-Demethylubiquinol <=> S-Adenosyl-L-homocysteine + Ubiquinol (R12657, EC 2.1.1.64). Catalysed by 2-polyprenyl-6-hydroxyphenyl methylase / 3-demethylubiquinone-9 3-methyltransferase: ubiG.
D-Fructose 6-phosphate <=> D-Mannose 6-phosphate. D-Mannose 6-phosphate <=> D-Fructose 6-phosphate (R00772, EC 5.3.1.8). Catalysed by mannose-1-phosphate guanylyltransferase / mannose-6-phosphate isomerase: FPZ52_00555.
D-Mannose 6-phosphate <=> D-Mannose 1-phosphate (R01818, EC 5.4.2.8). Catalysed by phosphomannomutase: FPZ52_00570.
D-Mannose 1-phosphate <=> GDP-mannose. GTP + D-Mannose 1-phosphate <=> Diphosphate + GDP-mannose (R00885, EC 2.7.7.13). Catalysed by mannose-1-phosphate guanylyltransferase / mannose-6-phosphate isomerase: FPZ52_00555.
Anthraniloyl-CoA <=> 2-Methylquinolin-4-ol. Anthraniloyl-CoA + 2 Malonyl-CoA <=> 2-Methylquinolin-4-ol + 3 CO2 + 3 CoA (R12049, EC 2.3.1.-). Catalysed by acyl carrier protein: FPZ52_04200.
Indoleglycerol phosphate <=> Indole. Indoleglycerol phosphate <=> Indole + D-Glyceraldehyde 3-phosphate (R02340, EC 4.2.1.20). Catalysed by tryptophan synthase alpha chain: FPZ52_02885; tryptophan synthase beta chain: trpB.
L-Serine <=> O-Acetyl-L-serine. L-Serine + Acetyl-CoA <=> O-Acetyl-L-serine + CoA (R00586, EC 2.3.1.30). Catalysed by serine O-acetyltransferase: FPZ52_13935.
L-Arogenate <=> L-Tyrosine. L-Arogenate + NAD+ <=> L-Tyrosine + CO2 + NADH + H+ (R00732, EC 1.3.1.43). Catalysed by cyclohexadieny/prephenate dehydrogenase: FPZ52_01515.
L-Ornithine <=> D-Ornithine (R00672, EC 5.1.1.12). Catalysed by ornithine racemase: FPZ52_06270.
L-Arogenate <=> L-Phenylalanine. L-Arogenate <=> L-Phenylalanine + H2O + CO2 (R00691, EC 4.2.1.51). Catalysed by prephenate dehydratase: FPZ52_02665.
3-Dehydroshikimate <=> 3,4-Dihydroxybenzoate. 3-Dehydroshikimate <=> 3,4-Dihydroxybenzoate + H2O (R01627, EC 4.2.1.118). Catalysed by 3-dehydroshikimate dehydratase: FPZ52_14860.
trans,trans-Farnesyl diphosphate <=> di-trans,poly-cis-Undecaprenyl diphosphate. trans,trans-Farnesyl diphosphate + 8 Isopentenyl diphosphate <=> di-trans,poly-cis-Undecaprenyl diphosphate + 8 Diphosphate (R06447, EC 2.5.1.31). Catalysed by undecaprenyl diphosphate synthase: uppS (FPZ52_06630).
trans,trans-Farnesyl diphosphate <=> all-trans-Octaprenyl diphosphate. trans,trans-Farnesyl diphosphate + 5 Isopentenyl diphosphate <=> all-trans-Octaprenyl diphosphate + 5 Diphosphate (R09248, EC 2.5.1.90). Catalysed by octaprenyl-diphosphate synthase: FPZ52_02420.
